Squalene and cholesterol synthesis in Salmonella enterica subsp enterica serovar Typhi str ST0208
Subsystem of AGORA2 Salmonella enterica subsp enterica serovar Typhi str ST0208, a genome-scale metabolic model of Salmonella enterica subsp enterica serovar Typhi str ST0208, version 2.01. It holds 4 reactions and 6 genes.

1. Diphosphomevalonate Decarboxylase, Cytosol
   (R)-5-Diphosphomevalonate + ATP -> ADP + Carbon dioxide + Isopentenyl diphosphate + hydrogenphosphate  (cytosol)
   Genes: WP_000137619.1
   MetaNetX MNXR68753

2. Isopentenyl-Diphosphate D-Isomerase, EC 5.3.3.2
   Isopentenyl diphosphate <-> Dimethylallyl diphosphate  (cytosol)
   Genes: WP_000133998.1 or Y3W_RS0121100
   Rhea 23287; KEGG R01123; MetaNetX MNXR100796

3. (2E,6E)-farnesyl-diphosphate diphosphate-lyase(alpha-farnesene-forming)
   Farnesyl diphosphate <-> alpha-Farnesene + Diphosphate  (cytosol)
   Genes: WP_000918475.1 or Y3W_RS0112635

4. Mevalonate Kinase (ATP) Cytosol
   ATP + (R)-mevalonate -> (R)-5-phosphonatomevalonate(3-) + ADP + proton  (cytosol)
   Genes: Y3W_RS0101920
   MetaNetX MNXR3507